methylglyoxal degradation VI in Roseicyclus elongatus
Subsystem of Roseibacterium-elongatum (paromita98/RECONSTRUCTION-OF-GENOME-SCALE-METABOLIC-MODEL), a genome-scale metabolic model of Roseicyclus elongatus. It holds 3 reactions and 6 genes.

1. (R)-Lactaldehyde:NAD+ 2-oxidoreductase (rxn01273_c0), EC 1.2.1.47
   H2O + NAD + D-Lactaldehyde → 2 H+ + NADH + D-Lactate  (cytosol)
   Genes: NZ_CP004372_1_1632611_1631493 or NZ_CP004372_1_2198498_2197077 or NZ_CP004372_1_561563_560139 or NZ_CP004372_1_776110_774680
   KEGG R01735; MetaNetX MNXR101019

2. (R)-Lactate:ferricytochrome-c 2-oxidoreductase (rxn00146_c0), EC 1.1.2.4
   2 Cytochrome c3+ + D-Lactate → 2 H+ + Pyruvate + 2 Cytochrome c2+  (cytosol)
   Genes: NZ_CP004372_1_1581644_1583032 or NZ_CP004372_1_2956373_2955009

3. (R)-Lactaldehyde:NAD+ oxidoreductase (rxn01831_c0), EC 1.1.1.21, 1.1.1.139
   NAD + D-Lactaldehyde ⇌ H+ + NADH + 2-Oxopropanal  (cytosol)
   KEGG R02527; MetaNetX MNXR101008

Genes: NZ_CP004372_1_1581644_1583032, NZ_CP004372_1_2956373_2955009, NZ_CP004372_1_1632611_1631493, NZ_CP004372_1_2198498_2197077, NZ_CP004372_1_561563_560139, NZ_CP004372_1_776110_774680